# Fructose and mannose metabolism - Escherichia coli O6:K15:H31 536 (UPEC)
KEGG pathway ecp00051
Organism: Escherichia coli O6:K15:H31 536 (UPEC) (Prokaryotes > Bacteria > Enterobacteria > Escherichia)
The steps and any description are KEGG's general ones. This genome's genes are matched to them by orthology.
Class: Metabolism > Carbohydrate metabolism

GDP-Man biosynthesis, Fru-6P => GDP-Man (module M01000, complete in this genome)
1) D-Fructose 6-phosphate <=> D-Mannose 6-phosphate. D-Mannose 6-phosphate <=> D-Fructose 6-phosphate (R00772, EC 5.3.1.8). Catalysed by mannose-6-phosphate isomerase: ECP_1557.
2) D-Mannose 6-phosphate <=> D-Mannose 1-phosphate (R01818, EC 5.4.2.8). Catalysed by phosphomannomutase: ECP_2073, ECP_2088.
3) D-Mannose 1-phosphate => GDP-mannose. GTP + D-Mannose 1-phosphate <=> Diphosphate + GDP-mannose (R00885, EC 2.7.7.13). Catalysed by mannose-1-phosphate guanylyltransferase: ECP_2074, ECP_2089.

GDP-L-Fuc biosynthesis, GDP-Man => GDP-L-Fuc (module M01016, complete in this genome)
1) GDP-mannose => GDP-4-dehydro-6-deoxy-D-mannose. GDP-mannose <=> GDP-4-dehydro-6-deoxy-D-mannose + H2O (R00888, EC 4.2.1.47). Catalysed by GDPmannose 4,6-dehydratase: ECP_2093.
2) GDP-4-dehydro-6-deoxy-D-mannose => GDP-L-fucose. GDP-L-fucose + NADP+ <=> GDP-4-dehydro-6-deoxy-D-mannose + NADPH + H+ (R05692, EC 1.1.1.271). Catalysed by GDP-L-fucose synthase: ECP_2092.

Further reactions
* D-Fructose => D-Fructose 6-phosphate. ATP + D-Fructose <=> ADP + D-Fructose 6-phosphate (R00760, EC 2.7.1.4). Catalysed by fructokinase: ECP_0454, ECP_2387, ECP_2750, ECP_3755.
* D-Fructose 6-phosphate => D-Fructose 1,6-bisphosphate. ATP + D-Fructose 6-phosphate <=> ADP + D-Fructose 1,6-bisphosphate (R00756, EC 2.7.1.11). Catalysed by 6-phosphofructokinase 1: ECP_4125; 6-phosphofructokinase 2: ECP_1670.
* D-Fructose 1,6-bisphosphate => D-Fructose 6-phosphate. D-Fructose 1,6-bisphosphate + H2O <=> D-Fructose 6-phosphate + Orthophosphate (R00762, EC 3.1.3.11). Catalysed by fructose-1,6-bisphosphatase II: ECP_4134; fructose-1,6-bisphosphatase I: ECP_4481.
* D-Fructose 1,6-bisphosphate <=> D-Glyceraldehyde 3-phosphate. D-Fructose 1,6-bisphosphate <=> Glycerone phosphate + D-Glyceraldehyde 3-phosphate (R01068, EC 4.1.2.13). Catalysed by fructose-bisphosphate aldolase, class II: ECP_3756, ECP_2914, ECP_3757; fructose-bisphosphate aldolase, class I: ECP_2135.
* D-Glyceraldehyde 3-phosphate <=> Glycerone phosphate (R01015, EC 5.3.1.1). Catalysed by triosephosphate isomerase (TIM): ECP_4128.
* D-Fructose 1-phosphate <=> Glycerone phosphate + D-Glyceraldehyde (R02568, EC 4.1.2.13). Catalysed by fructose-bisphosphate aldolase, class II: ECP_3756, ECP_2914, ECP_3757; fructose-bisphosphate aldolase, class I: ECP_2135.
* D-Fructose 1-phosphate => D-Fructose 1,6-bisphosphate. ATP + D-Fructose 1-phosphate <=> ADP + D-Fructose 1,6-bisphosphate (R13203, EC 2.7.1.56). Catalysed by 1-phosphofructokinase: ECP_2208.
* D-Fructose => D-Fructose 1-phosphate. Protein N(pi)-phospho-L-histidine + D-Fructose <=> Protein histidine + D-Fructose 1-phosphate (R03232, EC 2.7.1.202). Catalysed by fructose PTS system EIIA component: ECP_3760; fructose PTS system EIIB component: ECP_3759; fructose PTS system EIIBC or EIIC component: ECP_2207, ECP_3758.
* D-Mannose => D-Mannose 6-phosphate. Protein N(pi)-phospho-L-histidine + D-Mannose <=> Protein histidine + D-Mannose 6-phosphate (R02630, EC 2.7.1.191). Catalysed by mannose PTS system EIIAB component: ECP_1760; mannose PTS system EIIC component: ECP_1761; mannose PTS system EIID component: ECP_1762.
* 2-(alpha-D-Mannosyl)-3-phosphoglycerate => 2-O-(alpha-D-Mannosyl)-D-glycerate. 2-(alpha-D-Mannosyl)-3-phosphoglycerate + H2O <=> 2-O-(alpha-D-Mannosyl)-D-glycerate + Orthophosphate (R05790, EC 3.1.3.70). Catalysed by mannosyl-3-phosphoglycerate phosphatase: ECP_1888.
* L-Rhamnose <=> L-Rhamnulose (R02437, EC 5.3.1.14). Catalysed by L-rhamnose isomerase: ECP_4113.
* L-Rhamnulose => L-Rhamnulose 1-phosphate. ATP + L-Rhamnulose <=> ADP + L-Rhamnulose 1-phosphate (R03014, EC 2.7.1.5). Catalysed by rhamnulokinase: ECP_4114.
* L-Rhamnulose 1-phosphate => (S)-Lactaldehyde + Glycerone phosphate. L-Rhamnulose 1-phosphate <=> Glycerone phosphate + (S)-Lactaldehyde (R02263, EC 4.1.2.19). Catalysed by rhamnulose-1-phosphate aldolase: ECP_4112.
* L-Rhamnonate => 2-Dehydro-3-deoxy-L-rhamnonate. L-Rhamnonate <=> 2-Dehydro-3-deoxy-L-rhamnonate + H2O (R03774, EC 4.2.1.90). Catalysed by L-rhamnonate dehydratase: ECP_2290.
* 2-Dehydro-3-deoxy-L-rhamnonate => (S)-Lactaldehyde. 2-Dehydro-3-deoxy-L-rhamnonate <=> (S)-Lactaldehyde + Pyruvate (R02261, EC 4.1.2.53). Catalysed by 2-dehydro-3-deoxy-L-rhamnonate aldolase: ECP_2288.
* D-Sorbitol <=> D-Fructose. D-Sorbitol + NAD+ <=> D-Fructose + NADH + H+ (R00875, EC 1.1.1.14). Catalysed by L-iditol 2-dehydrogenase: ECP_1722.
* alpha-D-Glucose <=> D-Fructose (R00878, EC 5.3.1.5). Catalysed by xylose isomerase: ECP_3668.
* D-Sorbitol => Sorbitol 6-phosphate. Protein N(pi)-phospho-L-histidine + D-Sorbitol <=> Protein histidine + Sorbitol 6-phosphate (R05820, EC 2.7.1.198). Catalysed by glucitol/sorbitol PTS system EIIA component: ECP_2664; glucitol/sorbitol PTS system EIIB component: ECP_2663; glucitol/sorbitol PTS system EIIC component: ECP_2662.
* Sorbitol 6-phosphate <=> Sorbose 1-phosphate. Sorbitol 6-phosphate + NADP+ <=> Sorbose 1-phosphate + NADPH + H+ (R03234, EC 1.1.1.-). Catalysed by L-sorbose 1-phosphate reductase: ECP_4233, ECP_2925.
* Sorbitol 6-phosphate <=> D-Fructose 6-phosphate. Sorbitol 6-phosphate + NAD+ <=> D-Fructose 6-phosphate + NADH + H+ (R07133, EC 1.1.1.140). Catalysed by sorbitol-6-phosphate 2-dehydrogenase: ECP_4238, ECP_2665.
* L-Fucose <=> L-Fuculose (R03163, EC 5.3.1.25, 5.3.1.3). Catalysed by L-fucose/D-arabinose isomerase: ECP_2785.
* L-Fuculose => L-Fuculose 1-phosphate. ATP + L-Fuculose <=> ADP + L-Fuculose 1-phosphate (R03241, EC 2.7.1.51). Catalysed by L-fuculokinase: ECP_2786.
* L-Fuculose 1-phosphate => (S)-Lactaldehyde + Glycerone phosphate. L-Fuculose 1-phosphate <=> Glycerone phosphate + (S)-Lactaldehyde (R02262, EC 4.1.2.17). Catalysed by L-fuculose-phosphate aldolase: ECP_2783.
* D-Allose => D-Allose 6-phosphate. ATP + D-Allose <=> ADP + D-Allose 6-phosphate (R03576, EC 2.7.1.55). Catalysed by allose kinase: ECP_4326.
* D-Allose 6-phosphate <=> D-Allulose 6-phosphate (R09030, EC 5.3.1.6). Catalysed by ribose 5-phosphate isomerase B: ECP_4333.
* D-Allulose 6-phosphate <=> D-Fructose 6-phosphate (R09031, EC 5.1.3.-). Catalysed by D-allulose-6-phosphate 3-epimerase: ECP_4327.
* L-Sorbose => Sorbose 1-phosphate. Protein N(pi)-phospho-L-histidine + L-Sorbose <=> Protein histidine + Sorbose 1-phosphate (R04076, EC 2.7.1.206). Catalysed by sorbose PTS system EIIA component: ECP_4237; sorbose PTS system EIIB component: ECP_4236; sorbose PTS system EIIC component: ECP_4235; sorbose PTS system EIID component: ECP_4234.
* D-Mannitol 1-phosphate <=> D-Fructose 6-phosphate. D-Mannitol 1-phosphate + NAD+ <=> D-Fructose 6-phosphate + NADH + H+ (R00758, EC 1.1.1.17). Catalysed by mannitol-1-phosphate 5-dehydrogenase: ECP_3698.
* D-Mannitol 1-phosphate <=> Mannitol. D-Mannitol 1-phosphate + H2O <=> Mannitol + Orthophosphate (R02167, EC 3.1.3.22). Catalysed by mannitol-1-/sugar-/sorbitol-6-phosphatase: ECP_2332; mannitol-1-/sugar-/sorbitol-6-/2-deoxyglucose-6-phosphatase: ECP_1674.
* Mannitol => D-Mannitol 1-phosphate. Protein N(pi)-phospho-L-histidine + Mannitol <=> Protein histidine + D-Mannitol 1-phosphate (R02704, EC 2.7.1.197). Catalysed by mannitol PTS system EIIA component: ECP_2927; mannitol PTS system EIICBA or EIICB component: ECP_2926, ECP_3697.

Modules complete in this genome
* GDP-L-Fuc biosynthesis, GDP-Man => GDP-L-Fuc (M01016)
* GDP-Man biosynthesis, Fru-6P => GDP-Man (M01000)
